Purine synthesis in Bacteroides vulgatus CL09T03C04
Subsystem of AGORA2 Bacteroides vulgatus CL09T03C04, a genome-scale metabolic model of Bacteroides vulgatus CL09T03C04, version 2.01. It holds 12 reactions and 22 genes.

1. adenylsuccinate lyase (ADSL1r), EC 4.3.2.2
   N6-(1,2-Dicarboxyethyl)-AMP <-> AMP + Fumarate  (cytosol)
   Genes: (WP_005853640.1 or HMPREF1058_RS00415) or (HMPREF1058_RS00415 or WP_005853640.1)

2. adenylosuccinate lyase (ADSL2r), EC 4.3.2.2
   (S)-2-[5-Amino-1-(5-phospho-D-ribosyl)imidazole-4-carboxamido]succinate <-> 5-Amino-1-(5-Phospho-D-ribosyl)imidazole-4-carboxamide + Fumarate  (cytosol)
   Genes: (WP_005853640.1 or HMPREF1058_RS00415) or (HMPREF1058_RS00415 or WP_005853640.1)

3. Phosphoribosylaminoimidazolecarboxamide Formyltransferase (AICART), EC 2.1.2.3
   10-Formyltetrahydrofolate + 5-Amino-1-(5-Phospho-D-ribosyl)imidazole-4-carboxamide <-> 5-Formamido-1-(5-phospho-D-ribosyl)imidazole-4-carboxamide + 5,6,7,8-Tetrahydrofolate  (cytosol)
   Genes: (HMPREF1058_RS13605 or HMPREF1058_RS00760) and (HMPREF1058_RS00760 or HMPREF1058_RS13605)

4. IMP Cyclohydrolase (IMPC), EC 2.1.2.3, 3.5.4.10
   Water + IMP <-> 5-Formamido-1-(5-phospho-D-ribosyl)imidazole-4-carboxamide  (cytosol)
   Genes: (HMPREF1058_RS00760 or HMPREF1058_RS13605) and (HMPREF1058_RS00760 or HMPREF1058_RS13605)

5. Glutamine Phosphoribosyldiphosphate Amidotransferase (GLUPRT), EC 2.4.2.14
   L-glutamine + Water + 5-Phospho-alpha-D-ribose 1-diphosphate -> L-glutamate + Diphosphate + 5-Phospho-beta-D-ribosylamine  (cytosol)
   Genes: (HMPREF1058_RS04675 or HMPREF1058_RS06880 or WP_005851442.1 or WP_032947425.1 or WP_005841679.1) or (WP_005851348.1 or HMPREF1058_RS07185)

6. phosphoribosylglycinamide synthetase (PRAGS), EC 6.3.4.13
   ATP + Glycine + 5-Phospho-beta-D-ribosylamine -> ADP + N1-(5-Phospho-D-ribosyl)glycinamide + proton + hydrogenphosphate  (cytosol)
   Genes: WP_005850053.1 or HMPREF1058_RS10995

7. phosphoribosylglycinamide formyltransferase, irreversible (GARFTi), EC 2.1.2.2
   10-Formyltetrahydrofolate + N1-(5-Phospho-D-ribosyl)glycinamide -> N2-Formyl-N1-(5-phospho-D-ribosyl)glycinamide + proton + 5,6,7,8-Tetrahydrofolate  (cytosol)
   Genes: (HMPREF1058_RS10780 or WP_005850133.1) or (WP_005850133.1 or HMPREF1058_RS10780)

8. Phosphoribosylformylglycinamidine Synthase (PRFGS), EC 6.3.5.3
   ATP + N2-Formyl-N1-(5-phospho-D-ribosyl)glycinamide + L-glutamine + Water -> ADP + 2-(Formamido)-N1-(5-phospho-D-ribosyl)acetamidine + L-glutamate + proton + hydrogenphosphate  (cytosol)
   Genes: HMPREF1058_RS07955 and unknown gene and HMPREF1058_RS07955

9. phosphoribosylaminoimidazole synthase (PRAIS), EC 6.3.3.1
   ATP + 2-(Formamido)-N1-(5-phospho-D-ribosyl)acetamidine -> ADP + 5-amino-1-(5-phospho-D-ribosyl)imidazole + 2 proton + hydrogenphosphate  (cytosol)
   Genes: (WP_005851064.1 or HMPREF1058_RS08025) or (WP_005851064.1 or HMPREF1058_RS08025)

10. Phosphoribosylaminoimidazole carboxylase (AIRC4), EC 4.1.1.21
   5-amino-1-(5-phospho-D-ribosyl)imidazole + ATP + Bicarbonate -> 5-amino-1-(5-phospho-D-ribosyl)imidazole-4-carboxylate + ADP + proton + hydrogenphosphate  (cytosol)
   Genes: HMPREF1058_RS12490 and unknown gene

11. phosphoribosylaminoimidazolesuccinocarboxamide synthase (PRASCSi), EC 6.3.2.6
   5-amino-1-(5-phospho-D-ribosyl)imidazole-4-carboxylate + L-aspartate + ATP -> (S)-2-[5-Amino-1-(5-phospho-D-ribosyl)imidazole-4-carboxamido]succinate + ADP + proton + hydrogenphosphate  (cytosol)
   Genes: HMPREF1058_RS16760 or (WP_005851064.1 or HMPREF1058_RS08025)

12. GAR transformylase-T (GART), EC 2.1.2.-
   ATP + Formate + N1-(5-Phospho-D-ribosyl)glycinamide -> ADP + N2-Formyl-N1-(5-phospho-D-ribosyl)glycinamide + proton + hydrogenphosphate  (cytosol)
   Genes: WP_005847987.1 or HMPREF1058_RS17920